Aminosugar metabolism in Escherichia coli O127 H6 str E2348 69
Subsystem of AGORA2 Escherichia coli O127 H6 str E2348 69, a genome-scale metabolic model of Escherichia coli O127 H6 str E2348 69, version 2.01. It holds 13 reactions and 14 genes.

1. N-Acetylneuraminate lyase (ACNML), EC 4.1.3.3
   N-acetylneuraminate => N-acetyl-D-mannosamine + Pyruvate  (cytosol)
   Genes: E2348C_RS18755
   Rhea 23299; KEGG R01811; MetaNetX MNXR95296

2. N-Acetyl-D-Mannosamine Kinase (AMANK), EC 2.7.1.60
   N-acetyl-D-mannosamine + ATP => N-acetyl-D-mannosamine 6-phosphate(2-) + ADP + H+  (cytosol)
   Genes: E2348C_RS18740
   Rhea 25256; KEGG R02705; MetaNetX MNXR95805

3. N-acetylmannosamine 6-phosphate epimerase (AMANAPEr), EC 5.1.3.9
   N-acetyl-D-mannosamine 6-phosphate(2-) <=> N-acetyl-D-glucosamine 6-phosphate(2-)  (cytosol)
   Genes: E2348C_RS18745
   MetaNetX MNXR81674

4. N-Acetylglucosamine-6-Phosphate Deacetylase (AGDC), EC 3.5.1.25
   N-acetyl-D-glucosamine 6-phosphate(2-) + H2O => Acetate + D-Glucosamine 6-phosphate  (cytosol)
   Genes: E2348C_RS02965
   Rhea 22939; KEGG R02059; MetaNetX MNXR95528

5. Glucosamine-6-Phosphate Deaminase (G6PDA), EC 3.5.99.6
   D-Glucosamine 6-phosphate + H2O => D-Fructose 6-phosphate + Ammonium  (cytosol)
   Genes: E2348C_RS02970
   Rhea 12175; KEGG R00765; MetaNetX MNXR99905

6. Glutamine-Fructose-6-Phosphate Transaminase (GF6PTA), EC 2.6.1.16
   D-Fructose 6-phosphate + L-glutamine => D-Glucosamine 6-phosphate + L-glutamate  (cytosol)
   Genes: 574521.7.4119.peg
   MetaNetX MNXR100107

7. UDP-N-acetyl-D-glucosamine 2-epimerase (Hydrolysis) (UAG2EMA), EC 3.2.1.183, 5.1.3.14, 5.1.3.7
   H2O + UDP-N-acetyl-alpha-D-glucosamine(2-) <=> N-acetyl-D-mannosamine + H+ + UDP  (cytosol)
   Genes: E2348C_RS21920
   KEGG R00414; MetaNetX MNXR105025

8. UDP-N-Acetylglucosamine Diphosphorylase (UAGDP), EC 2.7.7.23
   N-Acetyl-D-glucosamine 1-phosphate + H+ + UTP => Diphosphate + UDP-N-acetyl-alpha-D-glucosamine(2-)  (cytosol)
   Genes: 574521.7.4120_5_4.peg
   MetaNetX MNXR105033

9. UDP-N-acetylglucosamine 2-epimerase (UAG2E), EC 5.1.3.14
   UDP-N-acetyl-alpha-D-glucosamine(2-) <=> UDP-N-acetyl-D-mannosamine  (cytosol)
   Genes: E2348C_RS21920
   MetaNetX MNXR55976

10. UDP-N-acetyl-D-mannosamine oxidoreductase (UACMAMO), EC 1.1.1.336
   H2O + 2 NAD+ + UDP-N-acetyl-D-mannosamine => 3 H+ + 2 NADH + UDP-N-acetyl-D-mannosaminouronate  (cytosol)
   Genes: E2348C_RS21925
   MetaNetX MNXR55975

11. UDP-N-Acetylglucosamine 4-Epimerase (UAG4E), EC 5.1.3.7
   UDP-N-acetyl-alpha-D-glucosamine(2-) <=> UDP-N-acetyl-D-galactosamine(2-)  (cytosol)
   Genes: E2348C_RS03415 or (E2348C_RS11685 or E2348C_RS03415 or E2348C_RS11695)
   MetaNetX MNXR55978

12. UDP-N-acetylglucosamine acyltransferase (UAGAAT), EC 2.3.1.129
   (R)-3-Hydroxytetradecanoyl-[acyl-carrier protein] + UDP-N-acetyl-alpha-D-glucosamine(2-) <=> acyl carrier protein + UDP-3-O-(3-hydroxytetradecanoyl)-N-acetylglucosamine  (cytosol)
   Genes: E2348C_RS00960
   MetaNetX MNXR38095

13. UDP-N-acetylglucosamine 1-carboxyvinyltransferase (EC 2.5.1.7) (UAGCVT_r)
   Phosphoenolpyruvate + UDP-N-acetyl-alpha-D-glucosamine(2-) <=> phosphate + UDP-N-acetyl-3-O-(1-carboxyvinyl)-D-glucosamine  (cytosol)
   Genes: E2348C_RS18610
   MetaNetX MNXR55980